One subsystem of Path2Models BMID000000140523, a genome-scale metabolic model of Corynebacterium diphtheriae (strain ATCC 27012 / C7 (beta)): 1 reaction and 2 genes.
The model assigns no subsystems; reactions are grouped by the KEGG pathway of their KEGG reaction, so a group may be only a fragment of its pathway. Arrows are two-way because the pipeline did not curate directions.

1. R05146, EC 2.3.1.-
   (KDO)2-(lauroyl)-lipid IVA + holo-[acyl-carrier protein] ⇌ a dodecanoyl-[acp] + (KDO)2-lipid IVA  (intracellular)
   Genes: CDC7B_1389 or MetaCyc_GHGE_1425_MONOMER
   KEGG R05146

Subsystem: Lipopolysaccharide biosynthesis